Cardiolipin Biosynthesis CL(18:1(11Z)/20:4(5Z,8Z,11Z,14Z)/22:6(4Z,7Z,10Z,13Z,16Z,19Z)/20:4(5Z,8Z,11Z,14Z)) (SMP0078953, PW079969)

Organism: Bos taurus
Category: Metabolic

Reactions
1. NADH + Dihydroxyacetone phosphate + Hydrogen Ion => NAD + Glycerol 3-phosphate; enzyme: Glycerol-3-phosphate dehydrogenase [NAD(+)], cytoplasmic (GPD1)
2. Glycerol 3-phosphate + cis-Vaccenoyl-CoA => Coenzyme A + LPA(18:1(11Z)/0:0); enzyme: Dihydroxyacetone phosphate acyltransferase (GNPAT)
3. Arachidonyl-CoA + LPA(18:1(11Z)/0:0) => Coenzyme A + PA(18:1(11Z)/20:4(5Z,8Z,11Z,14Z)); enzyme: 1-acyl-sn-glycerol-3-phosphate acyltransferase delta (AGPAT4)
4. Transport: PA(18:1(11Z)/20:4(5Z,8Z,11Z,14Z)) [Mitochondrial Outer Membrane] => PA(18:1(11Z)/20:4(5Z,8Z,11Z,14Z)) [Mitochondrial Inner Membrane]
5. Cytidine triphosphate + PA(18:1(11Z)/20:4(5Z,8Z,11Z,14Z)) => CDP-DG(18:1(11Z)/20:4(5Z,8Z,11Z,14Z)) + Pyrophosphate; enzyme: Phosphatidate cytidylyltransferase 2 (CDS2); EC 2.7.7.41
6. CDP-DG(18:1(11Z)/20:4(5Z,8Z,11Z,14Z)) + Glycerol 3-phosphate => Cytidine monophosphate + PGP(18:1(11Z)/20:4(5Z,8Z,11Z,14Z)); enzyme: CDP-diacylglycerol--glycerol-3-phosphate 3-phosphatidyltransferase, mitochondrial (PGS1); EC 2.7.8.5
7. Water + PGP(18:1(11Z)/20:4(5Z,8Z,11Z,14Z)) => PG(18:1(11Z)/20:4(5Z,8Z,11Z,14Z)) + Phosphate; enzyme: Protein tyrosine phosphatase, mitochondrial 1 (PTPMT1)
8. PG(18:1(11Z)/20:4(5Z,8Z,11Z,14Z)) + CDP-DG(22:6(4Z,7Z,10Z,13Z,16Z,19Z)/20:4(5Z,8Z,11Z,14Z)) => Cytidine monophosphate + CL(18:1(11Z)/20:4(5Z,8Z,11Z,14Z)/22:6(4Z,7Z,10Z,13Z,16Z,19Z)/20:4(5Z,8Z,11Z,14Z)); enzyme: CRLS1 protein (CRLS1)

Linked pathways
Glycolysis via Dihydroxyacetone phosphate

Proteins
Glycerol-3-phosphate dehydrogenase [NAD(+)], cytoplasmic (GPD1, Q5EA88); Phosphatidate cytidylyltransferase 2 (CDS2, A0JNC1); Dihydroxyacetone phosphate acyltransferase (GNPAT, A4IF87); CDP-diacylglycerol--glycerol-3-phosphate 3-phosphatidyltransferase, mitochondrial (PGS1, Q2KJ28); CRLS1 protein (CRLS1, A5PJS7); Protein tyrosine phosphatase, mitochondrial 1 (PTPMT1, Q2NKZ7); 1-acyl-sn-glycerol-3-phosphate acyltransferase delta (AGPAT4, Q5E9R2)

Metabolites
Arachidonyl-CoA; CDP-DG(18:1(11Z)/20:4(5Z,8Z,11Z,14Z)); CDP-DG(22:6(4Z,7Z,10Z,13Z,16Z,19Z)/20:4(5Z,8Z,11Z,14Z)); CL(18:1(11Z)/20:4(5Z,8Z,11Z,14Z)/22:6(4Z,7Z,10Z,13Z,16Z,19Z)/20:4(5Z,8Z,11Z,14Z)); Coenzyme A; Cytidine monophosphate; Cytidine triphosphate; Dihydroxyacetone phosphate; Glycerol 3-phosphate; Hydrogen Ion; LPA(18:1(11Z)/0:0); NAD; NADH; PA(18:1(11Z)/20:4(5Z,8Z,11Z,14Z)); PG(18:1(11Z)/20:4(5Z,8Z,11Z,14Z)); PGP(18:1(11Z)/20:4(5Z,8Z,11Z,14Z)); Phosphate; Pyrophosphate; Water; cis-Vaccenoyl-CoA

Description
Cardiolipin (CL) is an important component of the inner mitochondrial membrane where it constitutes about 20% of the total lipid composition. It is essential for the optimal function of numerous enzymes that are involved in mitochondrial energy metabolism. (Wikipedia) Cardiolipin biosynthesis occurs mainly in the mitochondria, but there also exists an alternative synthesis route for CDP-diacylglycerol that takes place in the endoplasmic reticulum. This second route may supplement this pathway. All membrane-localized enzymes are coloured dark green in the image. First, dihydroxyacetone phosphate (or glycerone phosphate) from glycolysis is used by the cytosolic enzyme glycerol-3-phosphate dehydrogenase [NAD(+)] to synthesize sn-glycerol 3-phosphate. Second, the mitochondrial outer membrane enzyme glycerol-3-phosphate acyltransferase esterifies an acyl-group to the sn-1 position of sn-glycerol 3-phosphate to form 1-acyl-sn-glycerol 3-phosphate (lysophosphatidic acid or LPA). Third, the enzyme 1-acyl-sn-glycerol-3-phosphate acyltransferase converts LPA into phosphatidic acid (PA or 1,2-diacyl-sn-glycerol 3-phosphate) by esterifying an acyl-group to the sn-2 position of the glycerol backbone. PA is then transferred to the inner mitochondrial membrane to continue cardiolipin synthesis. Fourth, magnesium-dependent phosphatidate cytidylyltransferase catalyzes the conversion of PA into CDP-diacylglycerol. Fifth, CDP-diacylglycerol--glycerol-3-phosphate 3-phosphatidyltransferase synthesizes phosphatidylglycerophosphate (PGP). Sixth, phosphatidylglycerophosphatase and protein-tyrosine phosphatase dephosphorylates PGP to form phosphatidylglycerol (PG). Last, cardiolipin synthase catalyzes the synthesis of cardiolipin by transferring a phosphatidyl group from a second CDP-diacylglycerol to PG. It requires a divalent metal cation cofactor.